AGORA2 Mycobacterium abscessus M94: Peptide metabolism
Organism: Mycobacterium abscessus M94
18 reactions and 6 genes.
Reactions are grouped by the subsystem they have in other AGORA2 strains.

reaction | equation | compartment | EC | gene rule | PMID
ALAASP1c: Hydrolysis of L-alanyl-L-aspartate | L-alanyl-L-aspartate + H2O <-> L-alanine + L-aspartate | cytoplasm | 3.4.11.23 | S7W_RS09540 or S7W_RS13300 or S7W_RS18170 or S7W_RS02190 or S7W_RS25860 or S7W_RS17660 | -
ALAGLN1c: Hydrolysis of L-alanyl-L-glutamine | L-alanyl-L-glutamine + H2O <-> L-alanine + L-glutamine | cytoplasm | 3.4.11.23 | S7W_RS09540 or S7W_RS18170 or S7W_RS13300 or S7W_RS02190 or S7W_RS25860 or S7W_RS17660 | -
ALAGLU1c: Hydrolysis of L-alanyl-L-glutamate | L-alanyl-L-glutamate + H2O <-> L-alanine + L-glutamate | cytoplasm | 3.4.11.23 | S7W_RS09540 or S7W_RS13300 or S7W_RS18170 or S7W_RS02190 or S7W_RS25860 or S7W_RS17660 | -
ALAGLY1c: Hydrolysis of L-alanylglycine | L-alanylglycine + H2O <-> L-alanine + Glycine | cytoplasm | 3.4.11.23 | S7W_RS13300 or S7W_RS18170 or S7W_RS09540 or S7W_RS02190 or S7W_RS25860 or S7W_RS17660 | -
ALAHIS1c: Hydrolysis of L-alanyl-L-histidine | L-alanyl-L-histidine + H2O <-> L-alanine + L-histidine | cytoplasm | 3.4.11.23 | S7W_RS09540 or S7W_RS13300 or S7W_RS18170 or S7W_RS02190 or S7W_RS25860 or S7W_RS17660 | -
ALALEU1c: Hydrolysis of L-alanyl-L-leucine | L-alanyl-L-leucine + H2O <-> L-alanine + L-leucine | cytoplasm | 3.4.11.23 | S7W_RS13300 or S7W_RS18170 or S7W_RS09540 or S7W_RS02190 or S7W_RS25860 or S7W_RS17660 | -
ALATHR1c: Hydrolysis of L-alanyl-L-threonine | L-alanyl-L-threonine + H2O <-> L-alanine + L-threonine | cytoplasm | 3.4.11.23 | S7W_RS13300 or S7W_RS18170 or S7W_RS09540 or S7W_RS02190 or S7W_RS25860 or S7W_RS17660 | -
METALA1c: Hydrolysis of L-methionyl-L-alanine | H2O + L-methionyl-L-alanine <-> L-alanine + L-methionine | cytoplasm | 3.4.11.23 | S7W_RS09540 or S7W_RS13300 or S7W_RS18170 or S7W_RS02190 or S7W_RS25860 or S7W_RS17660 | -
GLYMET1c: Hydrolysis of Glycyl-L-methionine | Glycyl-L-methionine + H2O <-> Glycine + L-methionine | cytoplasm | 3.4.11.23 | S7W_RS09540 or S7W_RS18170 or S7W_RS13300 or S7W_RS02190 or S7W_RS25860 or S7W_RS17660 | -
GLYASN1c: Hydrolysis of Glycyl-L-asparagine | Glycyl-L-asparagine + H2O <-> L-asparagine + Glycine | cytoplasm | 3.4.11.23 | S7W_RS13300 or S7W_RS18170 or S7W_RS09540 or S7W_RS02190 or S7W_RS25860 or S7W_RS17660 | -
GLYASP1c: Hydrolysis of Glycyl-L-aspartate | Glycyl-L-aspartate + H2O <-> L-aspartate + Glycine | cytoplasm | 3.4.11.23 | S7W_RS09540 or S7W_RS18170 or S7W_RS13300 or S7W_RS02190 or S7W_RS25860 or S7W_RS17660 | -
GLYGLN1c: Hydrolysis of Glycyl-L-glutamine | Glycyl-L-glutamine + H2O <-> L-glutamine + Glycine | cytoplasm | 3.4.11.23 | S7W_RS09540 or S7W_RS18170 or S7W_RS13300 or S7W_RS02190 or S7W_RS25860 or S7W_RS17660 | -
GLYGLU1c: Hydrolysis of Glycyl-L-glutamate | Glycyl-L-glutamate + H2O <-> L-glutamate + Glycine | cytoplasm | 3.4.11.23 | S7W_RS09540 or S7W_RS13300 or S7W_RS18170 or S7W_RS02190 or S7W_RS25860 or S7W_RS17660 | -
GLYLEUHYDROc: Hydrolysis of Glycylleucine | Glycylleucine + H2O <-> Glycine + L-leucine | cytoplasm | 3.4.11.2 | S7W_RS09540 or S7W_RS13300 or S7W_RS18170 or S7W_RS02190 or S7W_RS25860 or S7W_RS17660 | -
GLYPHEHYc: Hydrolysis of Glycylphenylalanine | Glycylphenylalanine + H2O <-> Glycine + L-phenylalanine | cytoplasm | 3.4.11.2 | S7W_RS09540 or S7W_RS18170 or S7W_RS13300 or S7W_RS02190 or S7W_RS25860 or S7W_RS17660 | -
GLYPROPRO1c: Hydrolysis of Prolylglycine | Glycylproline + H2O <-> Glycine + L-proline | cytoplasm | 3.4.13.18 | S7W_RS09540 or S7W_RS18170 or S7W_RS13300 or S7W_RS02190 or S7W_RS25860 or S7W_RS17660 | -
GLYTYR1c: Hydrolysis of Glycyl-L-tyrosine | Glycyl-L-tyrosine + H2O <-> Glycine + L-tyrosine | cytoplasm | 3.4.11.23 | S7W_RS09540 or S7W_RS13300 or S7W_RS18170 or S7W_RS02190 or S7W_RS25860 or S7W_RS17660 | -
AMPTASEGC: Gly-Cys aminopeptidase | Gly-Cys + H2O -> L-cysteine + Glycine | cytoplasm | - | S7W_RS09540 or S7W_RS13300 or S7W_RS18170 or S7W_RS02190 or S7W_RS25860 or S7W_RS17660 | -